chitin derivatives degradation in an organism or community that the file does not name
Subsystem of L_lactis_310 (DriesClose/Validation-PaRMMoSaHN), a genome-scale metabolic model of an organism or community that the file does not name. It holds 7 reactions and 4 genes.

1. ATP:N-acetyl-D-glucosamine 6-phosphotransferase (rxn00892_c0), EC 2.7.1.59
   ATP + N-Acetyl-D-glucosamine => H+ + ADP + N-Acetyl-D-glucosamine 6-phosphate  (cytosol)
   Genes: MAHDIM_11645

2. N-Acetyl-D-glucosamine-6-phosphate amidohydrolase (rxn01484_c0), EC 3.5.1.25, 3.5.1.80
   H2O + N-Acetyl-D-glucosamine 6-phosphate => Acetate + D-Glucosamine phosphate  (cytosol)
   Genes: MAHDIM_07595

3. N-Acetyl-D-galactosamine 6-phosphate amidohydrolase (rxn03504_c0), EC 3.5.1.25, 3.5.1.80
   H2O + N-Acetyl-D-galactosamine 6-phosphate <=> Acetate + D-Galactosamine 6-phosphate  (cytosol)
   Genes: MAHDIM_07595

4. D-glucosamine-6-phosphate aminohydrolase (ketol isomerizing) (rxn00552_c0), EC 3.5.99.6, 5.3.1.10
   H2O + D-Glucosamine phosphate => NH3 + D-fructose-6-phosphate  (cytosol)
   Genes: MAHDIM_08535

5. D-glucosamine-6-phosphate aminohydrolase (ketol isomerizing) (rxn15061_c0), EC 3.5.99.6, 5.3.1.10
   H2O + D-Glucosamine phosphate => NH3 + 6-O-phosphonato-beta-D-fructofuranose  (cytosol)
   Genes: MAHDIM_08535

6. N-Acetyl-D-glucosamine 1-phosphate 1,6-phosphomutase (rxn01505_c0), EC 5.4.2.3, 2.7.5.2
   N-Acetyl-D-glucosamine 6-phosphate <=> N-Acetyl-D-glucosamine1-phosphate  (cytosol)
   Genes: MAHDIM_02760

7. ATP:N-acetyl-D-glucosamine 6-phosphotransferase (rxn15155_c0), EC 2.7.1.59
   ATP + N-Acetyl-beta-D-glucosamine => H+ + ADP + N-Acetyl-D-glucosamine 6-phosphate  (cytosol)
   Genes: MAHDIM_11645